bin1.mdl (vicru93/Community-scale-metabolic-modelling-in-AD): Valine, leucine and isoleucine biosynthesis
Organism: an organism or community that the file does not name
14 reactions and 24 genes.
The model file names no subsystems; reactions are grouped by the subsystem or pathway that their identifiers have in BiGG, VMH, KEGG or MetaCyc, so a group may be only a fragment of its pathway.

reaction | equation | compartment | EC | gene rule | PMID
rxn03435_c0: (R)-2,3-Dihydroxy-3-methylpentanoate:NADP+ oxidoreductase (isomerizing) | NADP + 2,3-Dihydroxy-3-methylvalerate <-> NADPH + H+ + (R)-3-Hydroxy-3-methyl-2-oxopentanoate | cytosol | 1.1.1.86 | bin1.fa_assembly.RAST.CDS.1932 or (bin1.fa_assembly.RAST.CDS.1932 and bin1.fa_assembly.RAST.CDS.1932_mRNA) | -
rxn03436_c0: (S)-2-Aceto-2-hydroxybutanoate:NADP+ oxidoreductase (isomerizing) | 2-Aceto-2-hydroxybutanoate <-> (R)-3-Hydroxy-3-methyl-2-oxopentanoate | cytosol | 1.1.1.86, 5.4.99.3 | bin1.fa_assembly.RAST.CDS.1932 or (bin1.fa_assembly.RAST.CDS.1932 and bin1.fa_assembly.RAST.CDS.1932_mRNA) | -
rxn02811_c0: 3-Isopropylmalate hydro-lyase | 3-Isopropylmalate <-> H2O + 2-Isopropylmaleate | cytosol | 4.2.1.33 | bin1.fa_assembly.RAST.CDS.488 and bin1.fa_assembly.RAST.CDS.1120 and bin1.fa_assembly.RAST.CDS.1121 and bin1.fa_assembly.RAST.CDS.488_mRNA and bin1.fa_assembly.RAST.CDS.1120_mRNA and bin1.fa_assembly.RAST.CDS.1121_mRNA | -
rxn02789_c0: 2-Isopropylmalate hydro-lyase | 2-Isopropylmalate <-> H2O + 2-Isopropylmaleate | cytosol | 4.2.1.33 | (bin1.fa_assembly.RAST.CDS.1120_mRNA and bin1.fa_assembly.RAST.CDS.1120) or (bin1.fa_assembly.RAST.CDS.1121 and bin1.fa_assembly.RAST.CDS.488_mRNA and bin1.fa_assembly.RAST.CDS.488 and bin1.fa_assembly.RAST.CDS.1121_mRNA) | -
rxn03062_c0: 3-Isopropylmalate:NAD+ oxidoreductase | NAD + 3-Isopropylmalate <-> NADH + H+ + 2-isopropyl-3-oxosuccinate | cytosol | 1.1.1.85 | bin1.fa_assembly.RAST.CDS.1119_mRNA and bin1.fa_assembly.RAST.CDS.1119 | -
rxn01208_c0: 2-Oxo-4-methyl-3-carboxypentanoate decarboxylation | H+ + 2-isopropyl-3-oxosuccinate -> CO2 + 4MOP | cytosol | - | - | -
rxn03437_c0: (R)-2,3-Dihydroxy-3-methylpentanoate hydro-lyase | 2,3-Dihydroxy-3-methylvalerate -> H2O + 3MOP | cytosol | 4.2.1.9 | bin1.fa_assembly.RAST.CDS.1334 and bin1.fa_assembly.RAST.CDS.1334_mRNA | -
rxn00735_c0: (2R,3S)-3-methylmalate:NAD+ oxidoreductase | NADH + CO2 + 2-Oxobutyrate <-> NAD + D-erythro-3-Methylmalate | cytosol | 1.1.1.85 | bin1.fa_assembly.RAST.CDS.1119_mRNA and bin1.fa_assembly.RAST.CDS.1119 | -
rxn03068_c0: (R)-2,3-Dihydroxy-3-methylbutanoate:NADP+ oxidoreductase (isomerizing) | NADP + 2,3-Dihydroxy-isovalerate <-> NADPH + H+ + 2-Oxo-3-hydroxyisovalerate | cytosol | 1.1.1.86 | bin1.fa_assembly.RAST.CDS.1932 or (bin1.fa_assembly.RAST.CDS.1932 and bin1.fa_assembly.RAST.CDS.1932_mRNA) | -
rxn05109_c0: rxn05109 | H2O + Pyruvate + Acetyl-CoA -> CoA + H+ + D-Citramalate | cytosol | 2.3.1.182 | bin1.fa_assembly.RAST.CDS.773 and bin1.fa_assembly.RAST.CDS.1917 and bin1.fa_assembly.RAST.CDS.773_mRNA and bin1.fa_assembly.RAST.CDS.1917_mRNA | -
rxn08043_c0: pyruvate:2-oxobutanoate acetaldehydetransferase (decarboxylating) | Pyruvate + H+ + 2-Oxobutyrate -> CO2 + 2-Aceto-2-hydroxybutanoate | cytosol | 2.2.1.6 | bin1.fa_assembly.RAST.CDS.1187 and bin1.fa_assembly.RAST.CDS.1931_mRNA and bin1.fa_assembly.RAST.CDS.1187_mRNA and bin1.fa_assembly.RAST.CDS.1931 and bin1.fa_assembly.RAST.CDS.1930_mRNA and bin1.fa_assembly.RAST.CDS.1930 | -
rxn15021_c0: pyruvate:pyruvate acetaldehydetransferase (decarboxylating) | 2 Pyruvate + H+ -> CO2 + (2S)-2-hydroxy-2-methyl-3-oxobutanoate | cytosol | 4.1.3.18, 2.2.1.6 | bin1.fa_assembly.RAST.CDS.1187 and bin1.fa_assembly.RAST.CDS.1931_mRNA and bin1.fa_assembly.RAST.CDS.1187_mRNA and bin1.fa_assembly.RAST.CDS.1931 and bin1.fa_assembly.RAST.CDS.1930_mRNA and bin1.fa_assembly.RAST.CDS.1930 | -
rxn15467_c0: (R)-2,3-Dihydroxy-3-methylbutanoate hydro-lyase | (2R)-2,3-dihydroxy-3-methylbutanoate -> H2O + 3-Methyl-2-oxobutanoate | cytosol | 4.2.1.9 | bin1.fa_assembly.RAST.CDS.1334 and bin1.fa_assembly.RAST.CDS.1334_mRNA | -
rxn00902_c0: acetyl-CoA:3-methyl-2-oxobutanoate C-acetyltransferase (thioester-hydrolysing, carboxymethyl-forming) | H2O + Acetyl-CoA + 3-Methyl-2-oxobutanoate -> CoA + H+ + 2-Isopropylmalate | cytosol | 2.3.3.13, 4.1.3.12 | bin1.fa_assembly.RAST.CDS.316 and bin1.fa_assembly.RAST.CDS.316_mRNA | -

Genes: bin1.fa_assembly.RAST.CDS.316, bin1.fa_assembly.RAST.CDS.316_mRNA, bin1.fa_assembly.RAST.CDS.1932, bin1.fa_assembly.RAST.CDS.1932_mRNA, bin1.fa_assembly.RAST.CDS.488, bin1.fa_assembly.RAST.CDS.1120, bin1.fa_assembly.RAST.CDS.1121, bin1.fa_assembly.RAST.CDS.488_mRNA, bin1.fa_assembly.RAST.CDS.1120_mRNA, bin1.fa_assembly.RAST.CDS.1121_mRNA, bin1.fa_assembly.RAST.CDS.1119_mRNA, bin1.fa_assembly.RAST.CDS.1119, bin1.fa_assembly.RAST.CDS.1334, bin1.fa_assembly.RAST.CDS.1334_mRNA, bin1.fa_assembly.RAST.CDS.773, bin1.fa_assembly.RAST.CDS.1917, bin1.fa_assembly.RAST.CDS.773_mRNA, bin1.fa_assembly.RAST.CDS.1917_mRNA, bin1.fa_assembly.RAST.CDS.1187, bin1.fa_assembly.RAST.CDS.1931_mRNA, bin1.fa_assembly.RAST.CDS.1187_mRNA, bin1.fa_assembly.RAST.CDS.1931, bin1.fa_assembly.RAST.CDS.1930_mRNA, bin1.fa_assembly.RAST.CDS.1930